2702.150 (emmamglass/Gardnerella_Pangenome): Valine, leucine and isoleucine biosynthesis
Organism: Gardnerella vaginalis
4 reactions and 3 genes.
The model file names no subsystems; reactions are grouped by the subsystem or pathway that their identifiers have in BiGG, VMH, KEGG or MetaCyc, so a group may be only a fragment of its pathway.
The model names genes by KEGG entries, such as gva:HMPREF0424_1043. These are probably homologs, not this organism's own genes.

1. Acetolactate Synthase, EC 2.2.1.6
   Pyruvate + H+ + 2-Oxobutyrate ⇌ CO2 + 2-Aceto-2-hydroxybutanoate  (cytosol)
   Genes: gva:HMPREF0424_1043

2. (S)-2-acetolactate pyruvate-lyase (carboxylating), EC 2.2.1.6, 4.1.3.18
   2 Pyruvate + H+ → CO2 + (2S)-2-hydroxy-2-methyl-3-oxobutanoate  (cytosol)
   Genes: gva:HMPREF0424_1043

3. (S)-2-Acetolactate methylmutase, EC 1.1.1.86, 5.4.99.3
   (2S)-2-hydroxy-2-methyl-3-oxobutanoate ⇌ 2-Oxo-3-hydroxyisovalerate  (cytosol)

4. Valine--Pyruvate Aminotransferase, EC 2.6.1.66
   L-Valine + Pyruvate ⇌ 3-Methyl-2-oxobutanoate + L-Alanine  (cytosol)
   Genes: gva:HMPREF0424_0819 or gva:HMPREF0424_1311

Genes: gva:HMPREF0424_1043, gva:HMPREF0424_0819, gva:HMPREF0424_1311